PlantCoreMetabolism v2.0.0 (ljs1002/A-role-for-fermentation-in-aerobic-conditions-as-revealed-by-computational-analysis): glycolysisI
Organism: an organism or community that the file does not name
20 reactions.

- 3-Phosphoglycerate <-> 2-PG in the plastid. 3PGAREARR-RXN:Phosphoglycerate mutase (EC 5.4.2.1), no gene assigned.
- 2-PG <-> H2O + PHOSPHO-ENOL-PYRUVATE in the plastid. 2PGADEHYDRAT-RXN:Phosphopyruvate hydratase (EC 4.2.1.11), no gene assigned.
- 0.9 H+ + PHOSPHO-ENOL-PYRUVATE + 0.2 aADP + 0.8 ADP -> 0.1 aATP + Pyruvate + 0.9 ATP in the plastid. PEPDEPHOS-RXN:Pyruvate kinase (EC 2.7.1.40), no gene assigned.
- 0.1 H+ + 0.1 aATP + 3-Phosphoglycerate + 0.9 ATP <-> 1,3-Bisphospho-D-glycerate + 0.2 aADP + 0.8 ADP in the plastid. PHOSGLYPHOS-RXN:Phosphoglycerate kinase (EC 2.7.2.3), no gene assigned.
- NAD + Glyceraldehyde3-phosphate + Pi <-> 1,3-Bisphospho-D-glycerate + NADH + H+ in the plastid. GAPOXNPHOSPHN-RXN:Glyceraldehyde 3-phosphate dehydrogenase (phosphorylating) (EC 1.2.1.12), no gene assigned.
- 0.1 aATP + FRUCTOSE-6P + 0.9 ATP -> 0.9 H+ + FRUCTOSE-16-DIPHOSPHATE + 0.8 ADP + 0.2 aADP in the plastid. 6PFRUCTPHOS-RXN:NIL (EC 2.7.1.11), no gene assigned.
- FRUCTOSE-16-DIPHOSPHATE <-> DIHYDROXY-ACETONE-PHOSPHATE + Glyceraldehyde3-phosphate in the plastid. F16ALDOLASE-RXN:Fructose-bisphosphate aldolase (EC 4.1.2.13), no gene assigned.
- Glyceraldehyde3-phosphate <-> DIHYDROXY-ACETONE-PHOSPHATE in the plastid. TRIOSEPISOMERIZATION-RXN:Triosephosphate isomerase (EC 5.3.1.1), no gene assigned.
- H2O + FRUCTOSE-16-DIPHOSPHATE -> Pi + FRUCTOSE-6P in the plastid. F16BDEPHOS-RXN:Fructose-bisphosphatase (EC 3.1.3.11), no gene assigned.
- GLC-6-P <-> FRUCTOSE-6P in the plastid. PGLUCISOM-RXN:Glucose-6-phosphate isomerase (EC 5.3.1.9), no gene assigned.
- 3-Phosphoglycerate <-> 2-PG in the cytoplasm. 3PGAREARR-RXN:Phosphoglycerate mutase (EC 5.4.2.1), no gene assigned.
- 2-PG <-> H2O + PHOSPHO-ENOL-PYRUVATE in the cytoplasm. 2PGADEHYDRAT-RXN:Phosphopyruvate hydratase (EC 4.2.1.11), no gene assigned.
- 0.85 H+ + 0.5 ADP + 0.5 aADP + PHOSPHO-ENOL-PYRUVATE -> 0.35 aATP + Pyruvate + 0.65 ATP in the cytoplasm. PEPDEPHOS-RXN:Pyruvate kinase (EC 2.7.1.40), no gene assigned.
- 0.35 aATP + FRUCTOSE-6P + 0.65 ATP -> 0.85 H+ + FRUCTOSE-16-DIPHOSPHATE + 0.5 ADP + 0.5 aADP in the cytoplasm. 6PFRUCTPHOS-RXN:NIL (EC 2.7.1.11), no gene assigned.
- FRUCTOSE-16-DIPHOSPHATE <-> Glyceraldehyde3-phosphate + DIHYDROXY-ACETONE-PHOSPHATE in the cytoplasm. F16ALDOLASE-RXN:Fructose-bisphosphate aldolase (EC 4.1.2.13), no gene assigned.
- Glyceraldehyde3-phosphate <-> DIHYDROXY-ACETONE-PHOSPHATE in the cytoplasm. TRIOSEPISOMERIZATION-RXN:Triosephosphate isomerase (EC 5.3.1.1), no gene assigned.
- Glyceraldehyde3-phosphate + 0.3 aPi + 0.7 Pi + NAD <-> 1.3 H+ + 1,3-Bisphospho-D-glycerate + NADH in the cytoplasm. GAPOXNPHOSPHN-RXN:Glyceraldehyde 3-phosphate dehydrogenase (phosphorylating) (EC 1.2.1.12), no gene assigned.
- 0.65 ATP + 0.35 aATP + 0.15 H+ + 3-Phosphoglycerate <-> 1,3-Bisphospho-D-glycerate + 0.5 ADP + 0.5 aADP in the cytoplasm. PHOSGLYPHOS-RXN:Phosphoglycerate kinase (EC 2.7.2.3), no gene assigned.
- H2O + 0.3 H+ + FRUCTOSE-16-DIPHOSPHATE -> FRUCTOSE-6P + 0.7 Pi + 0.3 aPi in the cytoplasm. F16BDEPHOS-RXN:Fructose-bisphosphatase (EC 3.1.3.11), no gene assigned.
- GLC-6-P <-> FRUCTOSE-6P in the cytoplasm. PGLUCISOM-RXN:Glucose-6-phosphate isomerase (EC 5.3.1.9), no gene assigned.